Pathway: Biosynthesis of nucleotide sugars - Pseudomonas germanica
KEGG pathway pgf01250
Organism: Pseudomonas germanica (Prokaryotes > Bacteria > other Gammaproteobacteria > Pseudomonas)
Projected from a reference pathway through KEGG orthologs, so not all of it need apply to this organism.
Only part of this genome's gene assignments is listed here.
Class: Pathway map

UDP-MurNAc biosynthesis, Fru-6P => UDP-MurNAc (module M00995, complete in this genome):
(1) D-Fructose 6-phosphate => D-Glucosamine 6-phosphate. Reaction R00768.
(2) D-Glucosamine 6-phosphate => alpha-D-Glucosamine 1-phosphate. alpha-D-Glucosamine 1-phosphate <=> D-Glucosamine 6-phosphate (R02060, EC 5.4.2.10). Catalysed by phosphoglucosamine mutase: glmM (J0G10_05100).
(3) alpha-D-Glucosamine 1-phosphate => N-Acetyl-alpha-D-glucosamine 1-phosphate. Acetyl-CoA + alpha-D-Glucosamine 1-phosphate <=> CoA + N-Acetyl-alpha-D-glucosamine 1-phosphate (R05332, EC 2.3.1.157). Catalysed by bifunctional UDP-N-acetylglucosamine pyrophosphorylase / glucosamine-1-phosphate N-acetyltransferase: glmU (J0G10_00875).
(4) N-Acetyl-alpha-D-glucosamine 1-phosphate => UDP-N-acetyl-alpha-D-glucosamine. UTP + N-Acetyl-alpha-D-glucosamine 1-phosphate <=> Diphosphate + UDP-N-acetyl-alpha-D-glucosamine (R00416, EC 2.7.7.23). Catalysed by bifunctional UDP-N-acetylglucosamine pyrophosphorylase / glucosamine-1-phosphate N-acetyltransferase: glmU.
(5) UDP-N-acetyl-alpha-D-glucosamine => UDP-N-acetyl-3-(1-carboxyvinyl)-D-glucosamine. Phosphoenolpyruvate + UDP-N-acetyl-alpha-D-glucosamine <=> UDP-N-acetyl-3-(1-carboxyvinyl)-D-glucosamine + Orthophosphate (R00660, EC 2.5.1.7). Catalysed by UDP-N-acetylglucosamine 1-carboxyvinyltransferase: murA (J0G10_05585).
(6) UDP-N-acetyl-3-(1-carboxyvinyl)-D-glucosamine => UDP-N-acetylmuramate. UDP-N-acetylmuramate + NAD+ <=> UDP-N-acetyl-3-(1-carboxyvinyl)-D-glucosamine + NADH + H+ (R03191, EC 1.3.1.98). Catalysed by UDP-N-acetylmuramate dehydrogenase: murB (J0G10_22290). Alternatively: UDP-N-acetylmuramate + NADP+ <=> UDP-N-acetyl-3-(1-carboxyvinyl)-D-glucosamine + NADPH + H+ (R03192, EC 1.3.1.98). Catalysed by UDP-N-acetylmuramate dehydrogenase: murB.

UDP-Glc biosynthesis, Glc => UDP-Glc (module M00549, complete in this genome):
(1) alpha-D-Glucose => alpha-D-Glucose 6-phosphate. ATP + alpha-D-Glucose <=> ADP + alpha-D-Glucose 6-phosphate (R01786, EC 2.7.1.2). Catalysed by glucokinase: J0G10_24095.
(2) alpha-D-Glucose 6-phosphate => D-Glucose 1-phosphate. D-Glucose 1-phosphate <=> alpha-D-Glucose 6-phosphate (R00959, EC 5.4.2.2). Catalysed by phosphoglucomutase: J0G10_16545; phosphomannomutase / phosphoglucomutase: J0G10_00120, J0G10_21770.
(3) D-Glucose 1-phosphate => UDP-glucose. UTP + D-Glucose 1-phosphate <=> Diphosphate + UDP-glucose (R00289, EC 2.7.7.9). Catalysed by UTP--glucose-1-phosphate uridylyltransferase: galU (J0G10_17000), galU (J0G10_20630).

Und-P-alpha-L-Ara4N biosynthesis, UDP-Glc => UDP-L-Ara4FN => Und-P-alpha-L-Ara4N (module M00761, complete in this genome):
(1) UDP-glucose => UDP-glucuronate. Reaction R00286.
(2) UDP-glucuronate => UDP-L-Ara4O. UDP-glucuronate + NAD+ <=> UDP-L-Ara4O + CO2 + NADH + H+ (R07658, EC 1.1.1.305). Catalysed by UDP-4-amino-4-deoxy-L-arabinose formyltransferase / UDP-glucuronic acid dehydrogenase (UDP-4-keto-hexauronic acid decarboxylating): arnA (J0G10_15710).
(3) UDP-L-Ara4O => UDP-L-Ara4N. UDP-L-Ara4O + L-Glutamate <=> UDP-L-Ara4N + 2-Oxoglutarate (R07659, EC 2.6.1.87). Catalysed by UDP-4-amino-4-deoxy-L-arabinose-oxoglutarate aminotransferase: arnB (J0G10_15720).
(4) UDP-L-Ara4N => UDP-L-Ara4FN. 10-Formyltetrahydrofolate + UDP-L-Ara4N <=> Tetrahydrofolate + UDP-L-Ara4FN (R07660, EC 2.1.2.13). Catalysed by UDP-4-amino-4-deoxy-L-arabinose formyltransferase / UDP-glucuronic acid dehydrogenase (UDP-4-keto-hexauronic acid decarboxylating): arnA.
(5) UDP-L-Ara4FN => Undecaprenyl phosphate alpha-L-Ara4FN. UDP-L-Ara4FN + di-trans,poly-cis-Undecaprenyl phosphate <=> Undecaprenyl phosphate alpha-L-Ara4FN + UDP (R07661, EC 2.4.2.53). Catalysed by undecaprenyl-phosphate 4-deoxy-4-formamido-L-arabinose transferase: arnC (J0G10_15715).
(6) Undecaprenyl phosphate alpha-L-Ara4FN => Undecaprenyl phosphate alpha-L-Ara4N. Undecaprenyl phosphate alpha-L-Ara4FN + H2O <=> Undecaprenyl phosphate alpha-L-Ara4N + Formate (R07662, EC 3.5.1.-). Catalysed by undecaprenyl phosphate-alpha-L-ara4FN deformylase: J0G10_15705.

dTDP-L-Rha biosynthesis, Glc-1P => dTDP-L-Rha (module M00793, complete in this genome):
(1) D-Glucose 1-phosphate => dTDP-glucose. dTTP + D-Glucose 1-phosphate <=> Diphosphate + dTDP-glucose (R02328, EC 2.7.7.24). Catalysed by glucose-1-phosphate thymidylyltransferase: rfbA (J0G10_21780).
(2) dTDP-glucose => dTDP-4-oxo-6-deoxy-D-glucose. dTDP-glucose <=> dTDP-4-oxo-6-deoxy-D-glucose + H2O (R06513, EC 4.2.1.46). Catalysed by dTDP-glucose 4,6-dehydratase: rfbB (J0G10_21790).
(3) dTDP-4-oxo-6-deoxy-D-glucose <=> dTDP-4-dehydro-beta-L-rhamnose (R06514, EC 5.1.3.13). Catalysed by dTDP-4-dehydrorhamnose 3,5-epimerase: J0G10_08885.
(4) dTDP-4-dehydro-beta-L-rhamnose => dTDP-L-rhamnose. Reaction R02777.

UDP-MurNAc biosynthesis, anhMurNAc => UDP-MurNAc (module M00996, complete in this genome):
(1) 1,6-Anhydro-N-acetyl-beta-muramate => N-Acetylmuramic acid 6-phosphate. Reaction R12755.
(2) N-Acetylmuramic acid 6-phosphate => N-Acetylmuramate. N-Acetylmuramic acid 6-phosphate + H2O <=> N-Acetylmuramate + Orthophosphate (R11785, EC 3.1.3.105). Catalysed by N-acetyl-D-muramate 6-phosphate phosphatase: mupP (J0G10_21860).
(3) N-Acetylmuramate => N-Acetylmuramic acid alpha-1-phosphate. N-Acetylmuramate + ATP <=> N-Acetylmuramic acid alpha-1-phosphate + ADP (R11024, EC 2.7.1.221). Catalysed by N-acetylmuramate 1-kinase: J0G10_22480, J0G10_28025.
(4) N-Acetylmuramic acid alpha-1-phosphate => UDP-N-acetylmuramate. N-Acetylmuramic acid alpha-1-phosphate + UTP <=> UDP-N-acetylmuramate + Diphosphate (R11025, EC 2.7.7.99). Catalysed by N-acetyl-alpha-D-muramate 1-phosphate uridylyltransferase: J0G10_28020.

CMP-KDO biosynthesis, ribulose-5P => CMP-KDO (module M00063, complete in this genome):
(1) D-Ribulose 5-phosphate => D-Arabinose 5-phosphate. Reaction R01530.
(2) D-Arabinose 5-phosphate => 3-Deoxy-D-manno-octulosonate 8-phosphate. 3-Deoxy-D-manno-octulosonate 8-phosphate + Orthophosphate <=> Phosphoenolpyruvate + D-Arabinose 5-phosphate + H2O (R03254, EC 2.5.1.55). Catalysed by 2-dehydro-3-deoxyphosphooctonate aldolase (KDO 8-P synthase): kdsA (J0G10_06875).
(3) 3-Deoxy-D-manno-octulosonate 8-phosphate => 3-Deoxy-D-manno-octulosonate. Reaction R03350.
(4) 3-Deoxy-D-manno-octulosonate => CMP-3-deoxy-D-manno-octulosonate. CTP + 3-Deoxy-D-manno-octulosonate <=> Diphosphate + CMP-3-deoxy-D-manno-octulosonate (R03351, EC 2.7.7.38). Catalysed by 3-deoxy-manno-octulosonate cytidylyltransferase (CMP-KDO synthetase): kdsB (J0G10_22300).

ADP-LDmanHep biosynthesis, sedoheptulose-7P => ADP-LDmanHep (module M00064, partly present):
(1) Sedoheptulose 7-phosphate => D-glycero-beta-D-manno-Heptose 7-phosphate. Reaction R05645.
(2) D-glycero-beta-D-manno-Heptose 7-phosphate => D-glycero-beta-D-manno-Heptose 1,7-bisphosphate. ATP + D-glycero-beta-D-manno-Heptose 7-phosphate <=> ADP + D-glycero-beta-D-manno-Heptose 1,7-bisphosphate (R05646, EC 2.7.1.167). Catalysed by D-beta-D-heptose 7-phosphate kinase / D-beta-D-heptose 1-phosphate adenosyltransferase: hldE (J0G10_03480).
(3) D-glycero-beta-D-manno-Heptose 1,7-bisphosphate => D-glycero-beta-D-manno-Heptose 1-phosphate. D-glycero-beta-D-manno-Heptose 1,7-bisphosphate + H2O <=> D-glycero-beta-D-manno-Heptose 1-phosphate + Orthophosphate (R05647, EC 3.1.3.82). Catalysed by D-glycero-D-manno-heptose 1,7-bisphosphate phosphatase: gmhB (J0G10_01005).
(4) D-glycero-beta-D-manno-Heptose 1-phosphate => ADP-D-glycero-beta-D-manno-heptose. ATP + D-glycero-beta-D-manno-Heptose 1-phosphate <=> Diphosphate + ADP-D-glycero-beta-D-manno-heptose (R05644, EC 2.7.7.70). Catalysed by D-beta-D-heptose 7-phosphate kinase / D-beta-D-heptose 1-phosphate adenosyltransferase: hldE.
(5) ADP-D-glycero-beta-D-manno-heptose => ADP-L-glycero-beta-D-manno-heptose. Reaction R05176.

CDP-Abe biosynthesis, Glc-1P => CDP-Abe (module M01030, partly present):
(1) D-Glucose 1-phosphate => CDP-glucose. CTP + D-Glucose 1-phosphate <=> Diphosphate + CDP-glucose (R00956, EC 2.7.7.33). Catalysed by glucose-1-phosphate cytidylyltransferase: rfbF (J0G10_08875).
(2) CDP-glucose => CDP-4-dehydro-6-deoxy-D-glucose. CDP-glucose <=> CDP-4-dehydro-6-deoxy-D-glucose + H2O (R02426, EC 4.2.1.45). Catalysed by CDP-glucose 4,6-dehydratase: rfbG (J0G10_08880).
(3) CDP-4-dehydro-6-deoxy-D-glucose => CDP-4-dehydro-3,6-dideoxy-D-glucose. Reaction R03391 or R03392.
(4) CDP-4-dehydro-3,6-dideoxy-D-glucose => CDP-abequose. Reaction R08711.

Further reactions:
* UDP-N-acetyl-alpha-D-glucosamine => UDP-2-acetamido-2,6-dideoxy-beta-L-arabino-hexos-4-ulose. UDP-N-acetyl-alpha-D-glucosamine <=> UDP-2-acetamido-2,6-dideoxy-beta-L-arabino-hexos-4-ulose + H2O (R09697, EC 4.2.1.115). Catalysed by UDP-N-acetylglucosamine 4,6-dehydratase: pseB (J0G10_08915).
* Pseudaminic acid => CMP-pseudaminic acid. Pseudaminic acid + CTP <=> CMP-pseudaminic acid + Diphosphate (R09843, EC 2.7.7.81). Catalysed by pseudaminic acid cytidylyltransferase: pseF (J0G10_08930).
* D-Mannose 6-phosphate <=> D-Mannose 1-phosphate (R01818, EC 5.4.2.8). Catalysed by phosphomannomutase / phosphoglucomutase: J0G10_00120, J0G10_21770.
* GDP-mannose => GDP-4-dehydro-6-deoxy-D-mannose. GDP-mannose <=> GDP-4-dehydro-6-deoxy-D-mannose + H2O (R00888, EC 4.2.1.47). Catalysed by GDPmannose 4,6-dehydratase: gmd (J0G10_21700).
* D-glycero-alpha-D-manno-Heptose 1,7-bisphosphate => D-glycero-alpha-D-manno-Heptose 1-phosphate. D-glycero-alpha-D-manno-Heptose 1,7-bisphosphate + H2O <=> D-glycero-alpha-D-manno-Heptose 1-phosphate + Orthophosphate (R09771, EC 3.1.3.83). Catalysed by D-glycero-D-manno-heptose 1,7-bisphosphate phosphatase: gmhB.
* UDP-glucuronate <=> UDP-D-galacturonate (R01385, EC 5.1.3.6). Catalysed by UDP-glucuronate 4-epimerase: J0G10_12145.
* alpha-D-Glucose 6-phosphate <=> D-Fructose 6-phosphate (R13199, EC 5.3.1.9). Catalysed by glucose-6-phosphate isomerase: pgi (J0G10_26370).
* N-Acetyl-D-glucosamine => N-Acetyl-alpha-D-glucosamine 1-phosphate. N-Acetyl-D-glucosamine + ATP <=> N-Acetyl-alpha-D-glucosamine 1-phosphate + ADP (R08968, EC 2.7.1.162, 2.7.1.-). Catalysed by N-acetylmuramate 1-kinase: J0G10_22480, J0G10_28025.

Modules complete in this genome:
* CMP-KDO biosynthesis, ribulose-5P => CMP-KDO (M00063)
* UDP-Glc biosynthesis, Glc => UDP-Glc (M00549)
* Und-P-alpha-L-Ara4N biosynthesis, UDP-Glc => UDP-L-Ara4FN => Und-P-alpha-L-Ara4N (M00761)
* dTDP-L-Rha biosynthesis, Glc-1P => dTDP-L-Rha (M00793)
* UDP-GlcNAc biosynthesis, prokaryotes, Fru-6P => UDP-GlcNAc (M00909)
* UDP-MurNAc biosynthesis, Fru-6P => UDP-MurNAc (M00995)
* UDP-GlcA/GalA biosynthesis, UDP-Glc => UDP-GlcA => UDP-GalA (M00999)
* UDP-MurNAc biosynthesis, anhMurNAc => UDP-MurNAc (M00996)
* GDP-Man biosynthesis, Fru-6P => GDP-Man (M01000)
* GDP-D-Rha biosynthesis, GDP-Man => GDP-D-Rha (M01018)
* GDP-6-deoxy-Tal biosynthesis, GDP-Man => GDP-6-deoxy-Tal (M01019)
